One subsystem of miBC2022_Adlercreutzia_aquisgranensis_DSM108611-draft (thh32/MiMiC2), a genome-scale metabolic model of an organism or community that the file does not name: 11 reactions and 1 gene.

- H2O + NAD + p-Hydroxybenzaldehyde <-> 2 H+ + NADH + 4-Hydroxybenzoate in the cytosol. 4-hydroxybenzaldehyde:NAD+ oxidoreductase (EC 1.2.1.28), encoded by NODE_3_length_224018_cov_390.624977_140384_139110.
- H2O + NADP + p-Hydroxybenzaldehyde <-> 2 H+ + NADPH + 4-Hydroxybenzoate in the cytosol. 4-Hydroxybenzaldehyde:NADP+ oxidoreductase (EC 1.2.1.7), encoded by NODE_3_length_224018_cov_390.624977_140384_139110.
- H2O + NAD + Benzaldehyde <-> 2 H+ + NADH + Benzoate in the cytosol. Benzaldehyde:NAD+ oxidoreductase (EC 1.2.1.28), encoded by NODE_3_length_224018_cov_390.624977_140384_139110.
- H2O + NADP + Benzaldehyde <-> 2 H+ + NADPH + Benzoate in the cytosol. benzaldehyde:NADP+ oxidoreductase (EC 1.2.1.7), encoded by NODE_3_length_224018_cov_390.624977_140384_139110.
- H2O + NADP + p-Tolualdehyde <-> 2 H+ + NADPH + Toluate in the cytosol. p-Methylbenzaldehyde:NADP+ oxidoreductase (EC 1.2.1.7), encoded by NODE_3_length_224018_cov_390.624977_140384_139110.
- H2O + NAD + p-Tolualdehyde <-> 2 H+ + NADH + Toluate in the cytosol. Benzaldehyde dehydrogenase (EC 1.2.1.7), encoded by NODE_3_length_224018_cov_390.624977_140384_139110.
- H2O + NADP + o-Tolualdehyde <-> 2 H+ + NADPH + o-Toluate in the cytosol. rxn03934 (EC 1.2.1.7), encoded by NODE_3_length_224018_cov_390.624977_140384_139110.
- H2O + NADP + m-Tolualdehyde <-> 2 H+ + NADPH + m-toluate in the cytosol. rxn03935 (EC 1.2.1.7), encoded by NODE_3_length_224018_cov_390.624977_140384_139110.
- H2O + NAD + m-Tolualdehyde <-> 2 H+ + NADH + m-toluate in the cytosol. Benzaldehyde dehydrogenase (EC 1.2.1.7), encoded by NODE_3_length_224018_cov_390.624977_140384_139110.
- H2O + NADP + 3-Hydroxybenzaldehyde <-> 2 H+ + NADPH + 3-Hydroxybenzoate in the cytosol. 3-hydroxybenzaldehyde:NADP+ oxidoreductase (EC 1.2.1.7), encoded by NODE_3_length_224018_cov_390.624977_140384_139110.
- H2O + NAD + 3-Hydroxybenzaldehyde <-> 2 H+ + NADH + 3-Hydroxybenzoate in the cytosol. 3-hydroxybenzaldehyde:NAD+ oxidoreductase (EC 1.2.1.28), encoded by NODE_3_length_224018_cov_390.624977_140384_139110.

Subsystem: mandelate degradation I